Lipopolysaccharide biosynthesis in Paenibacillus barengoltzii G22
Subsystem of AGORA 1.03 Paenibacillus barengoltzii G22, a genome-scale metabolic model of Paenibacillus barengoltzii G22. It holds 3 reactions and 5 genes.

- hydrogenphosphate + Sucrose <=> D-Fructose + D-Glucose 1-phosphate in the cytosol. Glucosyltransferase IV, reversible, encoded by g.31355.CDS.2068.
- CTP + 3-Deoxy-D-manno-2-octulosonate => CMP-3-deoxy-D-manno-octulosonate + Diphosphate in the cytosol. 3-deoxy-manno-octulosonate cytidylyltransferase (EC 2.7.7.38), encoded by g.31355.CDS.4177 or g.31355.CDS.1752.
- dTDP-4-dehydro-6-deoxy-L-mannose(2-) + proton + Nicotinamide adenine dinucleotide phosphate - reduced <=> dTDP-L-rhamnose + Nicotinamide adenine dinucleotide phosphate in the cytosol. dTDP-4-dehydrorhamnose reductase, reversible, encoded by (g.31355.CDS.294 or g.31355.CDS.3641) or (g.31355.CDS.294 or g.31355.CDS.3641).

Genes: g.31355.CDS.2068, g.31355.CDS.4177, g.31355.CDS.1752, g.31355.CDS.294, g.31355.CDS.3641